One subsystem of EMBL GEMs Bifidobacterium adolescentis ATCC 15703, a genome-scale metabolic model of Bifidobacterium adolescentis ATCC 15703: 6 reactions and 9 genes.
The model file names no subsystems; reactions are grouped by the subsystem or pathway that their identifiers have in BiGG, VMH, KEGG or MetaCyc, so a group may be only a fragment of its pathway.

reaction | equation | compartment | EC | gene rule | PMID
Glycerate kinase | ATP + (R)-Glycerate -> D-Glycerate 2-phosphate + ADP + H+ | cytosol | 2.7.1.31 | BAD_RS06320 | -
Phosphoglycerate dehydrogenase | 3-Phospho-D-glycerate + NAD+ -> 3-Phosphohydroxypyruvate + H+ + NADH | cytosol | 1.1.1.95 | serA or BAD_RS01640 | -
Phosphoserine transaminase | 3-Phosphohydroxypyruvate + L-Glutamate -> 2-Oxoglutarate + O-Phospho-L-serine | cytosol | 2.6.1.52 | serC | -
Phosphoserine phosphatase (L-serine) | H2O + O-Phospho-L-serine -> Phosphate + L-Serine | cytosol | 3.1.3.3 | BAD_RS07020 or serB | -
Glycine hydroxymethyltransferase, reversible | L-Serine + 5,6,7,8-Tetrahydrofolate <-> Glycine + H2O + 5,10-Methylenetetrahydrofolate | cytosol | 2.1.2.1 | glyA | -
L-serine deaminase | L-Serine -> Ammonium + Pyruvate | cytosol | 4.3.1.19 | BAD_RS03460 or ilvA | -

Genes: glyA, BAD_RS06320, serA, BAD_RS01640, serC, BAD_RS07020, serB, BAD_RS03460, ilvA

Subsystem: Glycine and Serine Metabolism